muropeptide degradation in an organism or community that the file does not name
Subsystem of GCA_000011065.1 (dienerlab/2026_strain_course), a genome-scale metabolic model of an organism or community that the file does not name. It holds 13 reactions and 3 genes.

1. L-cysteinylglycine dipeptidase, EC 3.4.13.18
   H2O + Cys-Gly => Glycine + L-Cysteine  (cytosol)
   Genes: AE015928_1_1656 or AE015928_1_4149

2. Nalpha-(beta-alanyl)-L-histidine hydrolase, EC 3.4.13.18
   H2O + Carnosine <=> beta-Alanine + L-Histidine  (cytosol)
   Genes: AE015928_1_1656 or AE015928_1_4149

3. alpha-Aminobutyryl histidine hydrolase, EC 3.4.13.18
   H2O + Homocarnosine <=> GABA + L-Histidine  (cytosol)
   Genes: AE015928_1_1656 or AE015928_1_4149

4. L-alanyl-gamma-glutamate epimerase, EC 5.1.1.20
   L-alanine-D-glutamate <=> L-alanine-L-glutamate  (cytosol)
   Genes: AE015928_1_1347

5. L-alanyl-gamma-L-glutamate peptidase, EC 3.4.13.18
   H2O + L-alanine-L-glutamate <=> L-Glutamate + L-Alanine  (cytosol)
   Genes: AE015928_1_1656 or AE015928_1_4149

6. aminopeptidase, EC 3.4.13.18
   H2O + ala-L-asp-L => L-Alanine + L-Aspartate  (cytosol)
   Genes: AE015928_1_1656 or AE015928_1_4149

7. aminopeptidase, EC 3.4.13.18
   H2O + Gly-Met => L-Methionine + Glycine  (cytosol)
   Genes: AE015928_1_1656 or AE015928_1_4149

8. aminopeptidase, EC 3.4.13.18
   H2O + gly-asp-L => L-Aspartate + Glycine  (cytosol)
   Genes: AE015928_1_1656 or AE015928_1_4149

9. aminopeptidase, EC 3.4.13.18
   H2O + Ala-Gln => L-Glutamine + L-Alanine  (cytosol)
   Genes: AE015928_1_1656 or AE015928_1_4149

10. aminopeptidase, EC 3.4.13.18
   H2O + L-alanylglycine => L-Alanine + Glycine  (cytosol)
   Genes: AE015928_1_1656 or AE015928_1_4149

11. aminopeptidase, EC 3.4.13.18
   H2O + Ala-His => L-Alanine + L-Histidine  (cytosol)
   Genes: AE015928_1_1656 or AE015928_1_4149

12. aminopeptidase, EC 3.4.13.18
   H2O + Ala-Leu => L-Alanine + L-Leucine  (cytosol)
   Genes: AE015928_1_1656 or AE015928_1_4149

13. aminopeptidase, EC 3.4.13.18
   H2O + Gly-Gln => L-Glutamine + Glycine  (cytosol)
   Genes: AE015928_1_1656 or AE015928_1_4149

Genes: AE015928_1_1656, AE015928_1_4149, AE015928_1_1347